Biotin metabolism in Citrobacter portucalensis
Subsystem of 1639133.19 (emmamglass/ProbioticsAndWomensHealth), a genome-scale metabolic model of Citrobacter portucalensis. It holds 7 reactions and 14 genes.
The model file names no subsystems; reactions are grouped by the subsystem or pathway that their identifiers have in BiGG, VMH, KEGG or MetaCyc, so a group may be only a fragment of its pathway.
Identifiers like cyo:CD187_16295 are KEGG genes, often of other species, which seem to stand in for this genome's matching genes.

1. S-Adenosyl-L-Methionine:Malonyl-Coa O-Methyltransferase (rxn16385_c), EC 2.1.1.197
   Malonyl-CoA + S-Adenosyl-L-methionine ⇌ Malonyl-CoA methyl ester + S-Adenosyl-homocysteine  (cytosol)
   Genes: cyo:CD187_16295 or van:VAA_03227 or psts:E05_08660 or vvu:VV1_2941 or ipo:Ilyop_0229 or tho:SP60_05695

2. 6-Carboxyhexanoyl-Coa:L-Alanine C-Carboxyhexanoyltransferase (Decarboxylating) (rxn02297_c), EC 2.3.1.47
   Pimeloyl-CoA + L-Alanine + H+ ⇌ 8-Amino-7-oxononanoate + CoA + CO2  (cytosol)
   Genes: cpot:FOB25_03780

3. 7,8-diaminonanoate transaminase (rxn27779_c), EC 2.6.1.62
   8-Amino-7-oxononanoate + S-Adenosyl-L-methionine ⇌ 7-8-Diaminononanoate + S-Adenosyl-4-methylthio-2-oxobutanoate  (cytosol)
   Genes: cpot:FOB25_03790

4. 7,8-Diaminononanoate:carbon-dioxide cyclo-ligase (rxn27785_c), EC 6.3.3.3
   ATP + CO2 + 7-8-Diaminononanoate → Dethiobiotin + ADP + Phosphate + 3 H+  (cytosol)
   Genes: cpot:FOB25_03770 or sgl:SG1466 or cyo:CD187_12425

5. Pimelyl-[Acyl-Carrier Protein] Methyl Ester Hydrolase (rxn16573_c), EC 3.1.1.85
   O-[S-(6-methoxycarbonylhexanoyl)pantetheine-4'-phosphoryl]-L-serine(1-) residue + H2O ⇌ 7-Hydroxy-7-oxoheptanoyl-[acyl-carrier protein] + Methanol  (cytosol)
   Genes: gsu:GSU2628 or cpot:FOB25_12980

6. Biotin:CoA ligase (AMP-forming) (rxn00792_c), EC 6.2.1.11, 6.3.4.10, 6.3.4.11
   BIOT + ATP → Biotinyl-5-AMP + PPi  (cytosol)
   Genes: cyo:CD187_22810

7. Biotinyl-5'-AMP:apo-[carboxylase] ligase (AMP-forming) (rxn06864_c), EC 6.3.4.10, 6.3.4.11, 6.3.4.15
   Apo-[carboxylase] + Biotinyl-5-AMP ⇌ AMP + 2 H+ + Holo-[carboxylase]  (cytosol)
   Genes: cyo:CD187_22810

Genes: cyo:CD187_16295, van:VAA_03227, psts:E05_08660, vvu:VV1_2941, ipo:Ilyop_0229, tho:SP60_05695, cpot:FOB25_03790, cpot:FOB25_03780, cpot:FOB25_03770, sgl:SG1466, cyo:CD187_12425, gsu:GSU2628, cpot:FOB25_12980, cyo:CD187_22810